AGORA 1.03 Lactobacillus buchneri ATCC 11577: Histidine metabolism
Organism: Lactobacillus buchneri ATCC 11577
13 reactions and 14 genes.

- ATP + 5-Phospho-alpha-D-ribose 1-diphosphate → Diphosphate + 1-(5-Phosphoribosyl)-ATP in the cytosol. ATP phosphoribosyltransferase (EC 2.4.2.17), encoded by 525318.3.peg.2570 and 525318.3.peg.2571.
- H2O + 1-(5-Phosphoribosyl)-ATP → H+ + Diphosphate + 1-(5-Phosphoribosyl)-AMP in the cytosol. phosphoribosyl-ATP pyrophosphatase (EC 3.6.1.31), encoded by 525318.3.peg.2564.
- H2O + 1-(5-Phosphoribosyl)-AMP → 1-(5-Phosphoribosyl)-5-[(5-phosphoribosylamino)methylideneamino]imidazole-4-carboxamide in the cytosol. phosphoribosyl-AMP cyclohydrolase (EC 3.5.4.19), encoded by 525318.3.peg.2564.
- 1-(5-Phosphoribosyl)-5-[(5-phosphoribosylamino)methylideneamino]imidazole-4-carboxamide ⇌ 5-[(5-phospho-1-deoxyribulos-1-ylamino)methylideneamino]-1-(5-phosphoribosyl)imidazole-4-carboxamide in the cytosol. 1-(5-phosphoribosyl)-5-[(5-phosphoribosylamino)methylideneamino)imidazole-4-carboxamide isomerase (EC 5.3.1.16), encoded by 525318.3.peg.2567.
- L-glutamine + 5-[(5-phospho-1-deoxyribulos-1-ylamino)methylideneamino]-1-(5-phosphoribosyl)imidazole-4-carboxamide → 5-Amino-1-(5-Phospho-D-ribosyl)imidazole-4-carboxamide + D-erythro-1-(Imidazol-4-yl)glycerol 3-phosphate + L-glutamate(1-) + H+ in the cytosol. Imidazole-glycerol-3-phosphate synthase (EC 2.4.2.-, 4.1.3.-, 4.3.2.), encoded by 525318.3.peg.1231 or 525318.3.peg.2568.
- D-erythro-1-(Imidazol-4-yl)glycerol 3-phosphate → H2O + 3-(Imidazol-4-yl)-2-oxopropyl phosphate in the cytosol. imidazoleglycerol-phosphate dehydratase (EC 4.2.1.19), encoded by 525318.3.peg.2569.
- 2-Oxoglutarate + L-Histidinol phosphate ⇌ L-glutamate(1-) + 3-(Imidazol-4-yl)-2-oxopropyl phosphate in the cytosol. Histidinol-phosphate aminotransferase (EC 2.6.1.9), encoded by 525318.3.peg.1239 or 525318.3.peg.2563.
- H2O + N-Formyl-L-glutamate ⇌ Formate + L-glutamate(1-) in the cytosol. Nforglu[c] amidohydrolase (EC 3.5.1.68), encoded by 525318.3.peg.2139.
- H2O + L-Histidinol phosphate → L-Histidinol + phosphate in the cytosol. histidinol-phosphatase (EC 3.1.3.15), encoded by 525318.3.peg.1649 or 525318.3.peg.2572.
- H2O + L-Histidinol + 2 NAD+ → 3 H+ + L-histidine + 2 NADH in the cytosol. histidinol dehydrogenase (EC 1.1.1.23), encoded by 525318.3.peg.682.
- L-Histidinol + NAD+ ⇌ H+ + L-Histidinal + NADH in the cytosol. L-histidinol:NAD+ oxidoreductase, encoded by 525318.3.peg.682.
- H2O + L-Histidinal + NAD+ → 2 H+ + L-histidine + NADH in the cytosol. L-histidinal:NAD+ oxidoreductase, encoded by 525318.3.peg.682.
- H2O + Indole-3-acetamide → indole-3-acetate + Ammonium in the cytosol. iad[c] amidohydrolase, encoded by 525318.3.peg.713.

Genes: 525318.3.peg.2570, 525318.3.peg.2571, 525318.3.peg.682, 525318.3.peg.1649, 525318.3.peg.2572, 525318.3.peg.1239, 525318.3.peg.2563, 525318.3.peg.1231, 525318.3.peg.2568, 525318.3.peg.2569, 525318.3.peg.713, 525318.3.peg.2139, 525318.3.peg.2564, 525318.3.peg.2567